Propanoate metabolism in Liberibacter asiaticus (strain psy62)
Subsystem of Path2Models BMID000000141396, a genome-scale metabolic model of Liberibacter asiaticus (strain psy62). It holds 3 reactions and 6 genes.
The model assigns no subsystems; reactions are grouped by the KEGG pathway of their KEGG reaction, so a group may be only a fragment of its pathway. Arrows are two-way because the pipeline did not curate directions.

- H(+) + malonyl-CoA(5-) + ADP + phosphate <=> acetyl-CoA(4-) + ATP + bicarbonate in the intracellular. Acetyl-CoA:carbon-dioxide ligase (ADP-forming) (EC 6.4.1.2), encoded by CLIBASIA_00760 or CLIBASIA_00765 or CLIBASIA_02375 or CLIBASIA_03555.
- ADP + phosphate + succinyl-CoA(5-) <=> CoA + succinate(2-) + ATP in the intracellular. Succinate:CoA ligase (ADP-forming) (EC 6.2.1.4, 6.2.1.5), encoded by CLIBASIA_04755 or CLIBASIA_04760.
- H(+) + CoA + succinate(2-) + GTP <=> GDP(2-) + phosphate + succinyl-CoA(5-) in the intracellular. Succinate:CoA ligase (GDP-forming) (EC 6.2.1.4), encoded by CLIBASIA_04755 or CLIBASIA_04760.